Fatty acid activation in an organism or community that the file does not name
Subsystem of SRR9220358.asm1 (Gibbons-Lab/2021_microbiome_course_data), a genome-scale metabolic model of an organism or community that the file does not name. It holds 7 reactions and 8 genes.
The model file names no subsystems; reactions are grouped by the subsystem or pathway that their identifiers have in BiGG, VMH, KEGG or MetaCyc, so a group may be only a fragment of its pathway.

- ATP + Coenzyme A + Hexadecanoate (n-C16:0) → AMP + Palmitoyl-CoA (n-C16:0CoA) + Diphosphate in the cytosol. Fatty acid  CoA ligase  hexadecanoate (EC 6.2.1.3), encoded by k141_131_14 or k141_36_83 or k141_53_131 or k141_65_43 or k141_79_160 or k141_79_300. Rhea 30751, 30752; KEGG R01280; MetaNetX MNXR99153.
- ATP + Coenzyme A + Hexadecenoate (n-C16:1) → AMP + Hexadecenoyl-CoA (n-C16:1CoA) + Diphosphate in the cytosol. Fatty acid  CoA ligase  hexadecenoate, encoded by k141_131_14 or k141_36_83 or k141_53_131 or k141_79_160 or k141_79_300. MetaNetX MNXR99156.
- ATP + Coenzyme A + Octadecanoate (n-C18:0) → AMP + Diphosphate + Stearoyl-CoA (n-C18:0CoA) in the cytosol. Fatty acid  CoA ligase  octadecanoate (EC 6.2.1.3), encoded by k141_131_14 or k141_36_83 or k141_53_131 or k141_79_300. Rhea 33615, 33616; MetaNetX MNXR99164.
- ATP + Coenzyme A + Octadecenoate (n-C18:1) → AMP + Octadecenoyl-CoA (n-C18:1CoA) + Diphosphate in the cytosol. Fatty acid  CoA ligase  octadecenoate, encoded by k141_131_14 or k141_36_83 or k141_53_131 or k141_53_29 or k141_65_43 or k141_69_51 or k141_79_160 or k141_79_300. MetaNetX MNXR99168.
- ATP + Coenzyme A + Vaccenic acid → AMP + Diphosphate + Vaccenyl coenzyme A in the cytosol. Fatty-acid--CoA ligase, encoded by k141_53_29 or k141_79_300. MetaNetX MNXR99170.
- ATP + Coenzyme A + Linoleic acid (all cis C18:2) n-6 → AMP + Linoleic coenzyme A + Diphosphate in the cytosol. Linoleic acid:CoA ligase (AMP-forming) (EC 6.2.1.3), encoded by k141_131_14 or k141_36_83 or k141_53_131 or k141_79_300. Rhea 33651, 33652; MetaNetX MNXR99175.
- ATP + Coenzyme A + Octanoate (n-C8:0) → AMP + Octanoyl-CoA (n-C8:0CoA) + Diphosphate in the cytosol. Fatty-acid--CoA ligase (octanoate) (EC 6.2.1.3), encoded by k141_131_14 or k141_36_83 or k141_53_131 or k141_65_43 or k141_79_300. Rhea 33631, 33632; MetaNetX MNXR99205.